Pathway: DNA replication - Lacticaseibacillus rhamnosus ATCC 8530
KEGG pathway lra03030
Organism: Lacticaseibacillus rhamnosus ATCC 8530 (Prokaryotes > Bacteria > Bacilli > Lacticaseibacillus)
Derived from the reference map by orthology, which does not show that the pathway is active here.
Class: Genetic Information Processing > Replication and repair

Genes
  ligA (LRHK_1057): DNA ligase, NAD-dependent [K01972; EC 6.5.1.2]
  dnaB (LRHK_127): replicative DNA helicase [K02314; EC 5.6.2.3]
  dnaG (LRHK_1513): DNA primase [K02316; EC 2.7.7.101]
  polA (LRHK_1729): DNA polymerase I family protein [K02335; EC 2.7.7.7]
  dnaE (LRHK_1366): DNA polymerase III, alpha subunit [K02337; EC 2.7.7.7]
  dnaN (LRHK_2): DNA polymerase III, beta subunit [K02338; EC 2.7.7.7]
  holA (LRHK_1329): DNA polymerase III, delta subunit [K02340; EC 2.7.7.7]
  holB (LRHK_2256): DNA polymerase III, delta' subunit [K02341; EC 2.7.7.7]
  LRHK_1002: exonuclease, DNA polymerase III, epsilon subunit family domain protein [K02342; EC 2.7.7.7]
  dnaX (LRHK_2262): DNA polymerase III, subunit gamma and tau [K02343; EC 2.7.7.7]
  ssb (LRHK_11): single-strand DNA-binding protein [K03111]
  ssb (LRHK_13): single-strand DNA-binding protein [K03111]
  LRHK_1468: RNase H family protein [K03469; EC 3.1.26.4]
  rnh (LRHK_2747): ribonuclease H domain protein [K03469; EC 3.1.26.4]
  LRHK_1406: ribonuclease HII family protein [K03470; EC 3.1.26.4]
  polC (LRHK_1589): DNA polymerase III, alpha subunit, Gram-positive type [K03763; EC 2.7.7.7]
